One subsystem of Path2Models BMID000000140749, a genome-scale metabolic model of Lachancea thermotolerans (strain ATCC 56472 / CBS 6340 / NRRL Y-8284): 25 reactions and 28 genes.
The model assigns no subsystems; reactions are grouped by the KEGG pathway of their KEGG reaction, so a group may be only a fragment of its pathway. Arrows are two-way because the pipeline did not curate directions.

reaction | equation | compartment | EC | gene rule | PMID
Dolichyl-diphosphate phosphohydrolase | H2O + Dolichyl diphosphate <-> 2 H(+) + Dolichyl phosphate + phosphate | intracellular | 3.6.1.43 | CAX4 [KLTH0G17622g] | -
R06262_c | Dolichyl phosphate + MNXM9336 <-> (alpha-D-Mannosyl)8-beta-D-mannosyl-diacetylchitobiosyldiphosphodolichol + Dolichyl beta-D-glucosyl phosphate | intracellular | 2.4.1.267 | ALG6 [KLTH0C11176g] | -
R06261_c | Dolichyl phosphate D-mannose + MNXM9273 <-> (alpha-D-Mannosyl)8-beta-D-mannosyl-diacetylchitobiosyldiphosphodolichol + Dolichyl phosphate | intracellular | 2.4.1.261 | ALG9 [KLTH0B08096g] | -
MNXR36298_i | Dolichyl phosphate + MNXM9273 <-> Dolichyl phosphate D-mannose + MNXM9265 | intracellular | 2.4.1.260 | ALG12 [KLTH0A06710g] | -
R06259_c | Dolichyl phosphate + MNXM9265 <-> Dolichyl phosphate D-mannose + MNXM9262 | intracellular | 2.4.1.259 | ALG9 [KLTH0B08096g] | -
R06258_c | Dolichyl phosphate + MNXM9262 <-> Dolichyl phosphate D-mannose + (alpha-D-Mannosyl)4-beta-D-mannosyl-diacetylchitobiosyldiphosphodolichol | intracellular | 2.4.1.258 | ALG3 [KLTH0C06314g] | -
GDPmannose:dolichyl-phosphate O-beta-D-mannosyltransferase | H(+) + GDP-alpha-D-mannose + Dolichyl phosphate <-> Dolichyl phosphate D-mannose + GDP(2-) | intracellular | 2.4.1.83 | DPM1 [KLTH0A00748g] | -
glycosyl transferase family 1 protein | GDP-alpha-D-mannose + MNXM9326 <-> GDP(2-) + (alpha-D-Mannosyl)4-beta-D-mannosyl-diacetylchitobiosyldiphosphodolichol | intracellular | 2.4.1.131 | ALG11 [KLTH0G09922g] | -
GDPmannose:glycolipid 1,3-alpha-D-mannosyltransferase | GDP(2-) + alpha-D-Mannosyl-beta-D-mannosyl-diacetylchitobiosyldiphosphodolichol <-> beta-D-Mannosyldiacetylchitobiosyldiphosphodolichol + GDP-alpha-D-mannose | intracellular | 2.4.1.132 | ALG2 [KLTH0H04070g] | -
GDPmannose:chitobiosyldiphosphodolichol beta-D-mannosyltransferase | GDP(2-) + beta-D-Mannosyldiacetylchitobiosyldiphosphodolichol <-> N,N'-Diacetylchitobiosyldiphosphodolichol + GDP-alpha-D-mannose | intracellular | 2.4.1.142 | ALG1 [KLTH0F10604g] | -
UDP-N-acetyl-D-glucosamine:N-acetyl-D-glucosaminyl diphosphodolichol N-acetyl-D-glucosaminyltransferase | H(+) + UDP + N,N'-Diacetylchitobiosyldiphosphodolichol <-> UDP-N-acetyl-alpha-D-glucosamine(2-) + N-Acetyl-D-glucosaminyldiphosphodolichol | intracellular | 2.4.1.141 | ALG14 [KLTH0C05082g] or ALG13 [KLTH0D03828g] | -
UDP-N-acetyl-D-glucosamine:dolichyl-phosphate N-acetyl-D-glucosamine phosphotransferase | UDP-N-acetyl-alpha-D-glucosamine(2-) + Dolichyl phosphate <-> UMP(2-) + N-Acetyl-D-glucosaminyldiphosphodolichol | intracellular | 2.7.8.15 | ALG7 [KLTH0H05632g] | -
GDP-mannose:glycolipid 1,2-alpha-D-mannosyltransferase | GDP-alpha-D-mannose + MNXM9296 <-> GDP(2-) + MNXM9326 | intracellular | 2.4.1.131 | ALG11 [KLTH0G09922g] | -
GDP-D-mannose:D-Man-alpha-(1->3)-D-Man-beta-(1->4)-D-GlcNAc-beta-(1->4)-D-GlcNAc-diphosphodolichol alpha-6-mannosyltransferase | GDP(2-) + MNXM9296 <-> alpha-D-Mannosyl-beta-D-mannosyl-diacetylchitobiosyldiphosphodolichol + GDP-alpha-D-mannose | intracellular | 2.4.1.257 | ALG2 [KLTH0H04070g] | -
UDPglucose:dolichyl-phosphate beta-D-glucosyltransferase | UDP + Dolichyl beta-D-glucosyl phosphate <-> UDP-D-glucose(2-) + Dolichyl phosphate | intracellular | 2.4.1.117 | ALG5 [KLTH0H03256g] | -
CTP:dolichol O-phosphotransferase | 2 H(+) + CDP + Dolichyl phosphate <-> CTP(3-) + Dolichol | intracellular | 2.7.1.108 | SEC59 [KLTH0D07634g] | -
dolichyl-phosphate phosphohydrolase | H2O + Dolichyl phosphate <-> phosphate + Dolichol | intracellular | 3.1.3.51 | SEC59 [KLTH0D07634g] | -
R06264_c | Dolichyl phosphate + MNXM9308 <-> Dolichyl beta-D-glucosyl phosphate + MNXM9258 | intracellular | 2.4.1.-, 2.4.1.256 | DIE2 [KLTH0C01782g] | -
R06263_c | Dolichyl phosphate + MNXM9258 <-> Dolichyl beta-D-glucosyl phosphate + MNXM9336 | intracellular | 2.4.1.265 | ALG8 [KLTH0F17666g] | -
Dolichyl-beta-D-glucosyl-phosphate dolichylphosphohydrolase | H2O + Dolichyl beta-D-glucosyl phosphate <-> H(+) + D-glucopyranose + Dolichyl phosphate | intracellular | 3.1.4.48 | ALG5 [KLTH0H03256g] | -
MNXR16404_i | H2O + MNXM9298 <-> D-glucopyranose + MNXM9295 | intracellular | 3.2.1.84 | ROT2 [KLTH0H06336g] | -
MNXR16405_i | H2O + MNXM9295 <-> D-glucopyranose + MNXM6479 | intracellular | 3.2.1.84 | ROT2 [KLTH0H06336g] | -
R05982_c | 4 H2O + MNXM6479 <-> 4 D-mannopyranose + MNXM9328 | intracellular | 3.2.1.113 | MNS1 [KLTH0D17908g] or MNL2 [KLTH0G18480g] | -
MNXR16403_i | H2O + MNXM9288 <-> D-glucopyranose + MNXM9298 | intracellular | 3.2.1.106 | CWH41 [KLTH0E07304g] | -
R05976_c | Dolichyl diphosphate + MNXM9288 <-> Protein asparagine + MNXM9308 | intracellular | 2.4.99.18 | STT3 [KLTH0E07502g] or OST1 [KLTH0B03146g] or OST2 [KLTH0D08954g] or WBP1 [KLTH0F12958g] or OST5 [KLTH0G01232g] or OST6 [KLTH0G04334g] or OST3 [KLTH0G08404g] or SWP1 [KLTH0H15862g] | -

Subsystem: N-Glycan biosynthesis